Fatty acid elongation in Staphylococcus capitis subsp. capitis
Subsystem of KBase model GCF_001028645.1, a genome-scale metabolic model of Staphylococcus capitis subsp. capitis. It holds 12 reactions and 3 genes.
The model file names no subsystems; reactions are grouped by the subsystem or pathway that their identifiers have in BiGG, VMH, KEGG or MetaCyc, so a group may be only a fragment of its pathway.

1. (S)-3-Hydroxyhexadecanoyl-CoA:NAD+ oxidoreductase (rxn03239_c0), EC 1.1.1.211, 1.1.1.35
   NAD + (S)-3-Hydroxyhexadecanoyl-CoA ⇌ NADH + H+ + 3-Oxopalmitoyl-CoA  (cytosol)
   Genes: ayp1020_RS07515
   KEGG R04737

2. myristoyl-CoA:acetylCoA C-myristoyltransferase (rxn02804_c0), EC 2.3.1.155, 2.3.1.16
   Acetyl-CoA + Myristoyl-CoA ⇌ CoA + 3-Oxopalmitoyl-CoA  (cytosol)
   Genes: ayp1020_RS11325 and ayp1020_RS10280
   KEGG R03991

3. Hexanoyl-CoA:acetyl-CoA C-acyltransferase (rxn03248_c0), EC 2.3.1.16
   Acetyl-CoA + Hexanoyl-CoA ⇌ CoA + 3-Oxooctanoyl-CoA  (cytosol)
   Genes: ayp1020_RS11325 and ayp1020_RS10280
   KEGG R04747

4. (S)-Hydroxyoctanoyl-CoA:NAD+ oxidoreductase (rxn03246_c0), EC 1.1.1.211, 1.1.1.35
   NAD + (S)-Hydroxyoctanoyl-CoA ⇌ NADH + H+ + 3-Oxooctanoyl-CoA  (cytosol)
   Genes: ayp1020_RS07515
   KEGG R04745

5. (S)-3-Hydroxytetradecanoyl-CoA:NAD+ oxidoreductase (rxn06777_c0), EC 1.1.1.211, 1.1.1.35
   NAD + (S)-3-Hydroxytetradecanoyl-CoA ⇌ NADH + H+ + 3-Oxotetradecanoyl-CoA  (cytosol)
   Genes: ayp1020_RS07515
   KEGG R04739

6. Lauroyl-CoA:acetyl-CoA C-acyltransferase (rxn06510_c0), EC 2.3.1.16
   Acetyl-CoA + Lauroyl-CoA ⇌ CoA + 3-Oxotetradecanoyl-CoA  (cytosol)
   Genes: ayp1020_RS11325 and ayp1020_RS10280
   KEGG R03858

7. (S)-Hydroxydecanoyl-CoA:NAD+ oxidoreductase (rxn03244_c0), EC 1.1.1.211, 1.1.1.35
   NAD + (S)-Hydroxydecanoyl-CoA ⇌ NADH + H+ + 3-Oxodecanoyl-CoA  (cytosol)
   Genes: ayp1020_RS07515
   KEGG R04743

8. Octanoyl-CoA:acetyl-CoA C-acyltransferase (rxn02680_c0), EC 2.3.1.16
   Acetyl-CoA + Octanoyl-CoA ⇌ CoA + 3-Oxodecanoyl-CoA  (cytosol)
   Genes: ayp1020_RS11325 and ayp1020_RS10280
   KEGG R03778

9. Decanoyl-CoA:acetyl-CoA C-acyltransferase (rxn03243_c0), EC 2.3.1.16
   Acetyl-CoA + Decanoyl-CoA ⇌ CoA + 3-Oxododecanoyl-CoA  (cytosol)
   Genes: ayp1020_RS11325 and ayp1020_RS10280
   KEGG R04742

10. (S)-3-Hydroxydodecanoyl-CoA:NAD+ oxidoreductase (rxn03242_c0), EC 1.1.1.211, 1.1.1.35
   NAD + (S)-3-Hydroxydodecanoyl-CoA ⇌ NADH + H+ + 3-Oxododecanoyl-CoA  (cytosol)
   Genes: ayp1020_RS07515
   KEGG R04741

11. (S)-Hydroxyhexanoyl-CoA:NAD+ oxidoreductase (rxn03249_c0), EC 1.1.1.211, 1.1.1.35
   NAD + (S)-Hydroxyhexanoyl-CoA ⇌ NADH + H+ + 3-Oxohexanoyl-CoA  (cytosol)
   Genes: ayp1020_RS07515
   KEGG R04748

12. butanoyl-CoA:acetyl-CoA C-butanoyltransferase (rxn00874_c0), EC 2.3.1.16, 2.3.1.9
   Acetyl-CoA + Butyryl-CoA ⇌ CoA + 3-Oxohexanoyl-CoA  (cytosol)
   Genes: (ayp1020_RS11325 and ayp1020_RS10280) or (ayp1020_RS11325 and ayp1020_RS10280)
   KEGG R01177

Genes: ayp1020_RS07515, ayp1020_RS11325, ayp1020_RS10280